One subsystem of Path2Models BMID000000141140, a genome-scale metabolic model of Burkholderia rhizoxinica (strain DSM 19002 / CIP 109453 / HKI 454): 17 reactions and 26 genes.
The model assigns no subsystems; reactions are grouped by the KEGG pathway of their KEGG reaction, so a group may be only a fragment of its pathway. Arrows are two-way because the pipeline did not curate directions.

1. Acetyl-CoA:acetyl-CoA C-acetyltransferase, EC 2.3.1.16, 2.3.1.9
   CoA + acetoacetyl-CoA(4-) ⇌ 2 acetyl-CoA(4-)  (intracellular)
   Genes: RBRH_03710

2. 1-Deoxy-D-xylulose-5-phosphate pyruvate-lyase (carboxylating), EC 2.2.1.7
   H(+) + pyruvate + D-glyceraldehyde 3-phosphate ⇌ CO(2) + 1-deoxy-D-xylulose 5-phosphate(2-)  (intracellular)
   Genes: RBRH_01161 or MetaCyc_GJIB_994_MONOMER or MetaCyc_GJIB_3534_MONOMER

3. 1-Deoxy-D-xylulose-5-phosphate isomeroreductase, EC 1.1.1.267
   H(+) + NADPH + 1-deoxy-D-xylulose 5-phosphate(2-) ⇌ 2-C-methyl-D-erythritol 4-phosphate(2-) + NADP(+)  (intracellular)
   Genes: RBRH_03569 or MetaCyc_GJIB_1550_MONOMER

4. CTP: 2-C-Methyl-D-erythritol 4-phosphate cytidylyltransferase, EC 2.7.7.60
   H(+) + diphosphate(3-) + 4-CDP-2-C-methyl-D-erythritol(2-) ⇌ H(+) + 2-C-methyl-D-erythritol 4-phosphate(2-) + CTP(3-)  (intracellular)
   Genes: RBRH_03400 or MetaCyc_GJIB_1744_MONOMER

5. dimethyallyl diphosphate:NADP+ oxidoreductase, EC 1.17.1.2
   Dimethylallyl diphosphate + H2O + NADP(+) ⇌ H(+) + NADPH + 1-hydroxy-2-methyl-2-(E)-butenyl 4-diphosphate  (intracellular)
   Genes: RBRH_00920 or RBRH_03436 or MetaCyc_GJIB_573_MONOMER or MetaCyc_GJIB_3527_MONOMER

6. (E)-4-hydroxy-3-methylbut-2-en-1-yl-diphosphate:oxidized ferredoxin oxidoreductase (hydrating), EC 1.17.7.1
   H(+) + 2-C-methyl-D-erythritol 2,4-cyclic diphosphate(2-) + 2 reduced ferredoxin ⇌ 2 oxidized ferredoxin + H2O + 1-hydroxy-2-methyl-2-(E)-butenyl 4-diphosphate  (intracellular)
   Genes: RBRH_03732 or MetaCyc_GJIB_1391_MONOMER

7. R08210, EC 1.17.1.2
   Dimethylallyl diphosphate + H2O + NAD(+) ⇌ H(+) + NADH(2-) + 1-hydroxy-2-methyl-2-(E)-butenyl 4-diphosphate  (intracellular)
   Genes: RBRH_00920 or RBRH_03436

8. isopentenyl-diphosphate:NAD(P)+ oxidoreductase, EC 1.17.1.2
   H2O + NADP(+) + Isopentenyl diphosphate ⇌ H(+) + NADPH + 1-hydroxy-2-methyl-2-(E)-butenyl 4-diphosphate  (intracellular)
   Genes: RBRH_00920 or RBRH_03436 or MetaCyc_GJIB_573_MONOMER or MetaCyc_GJIB_3527_MONOMER

9. isopentenyl-diphosphate:NAD+ oxidoreductase, EC 1.17.1.2
   H2O + NAD(+) + Isopentenyl diphosphate ⇌ H(+) + NADH(2-) + 1-hydroxy-2-methyl-2-(E)-butenyl 4-diphosphate  (intracellular)
   Genes: RBRH_00920 or RBRH_03436

10. ATP:4-(Cytidine 5'-diphospho)-2-C-methyl-D-erythritol 2-phosphotransferase, EC 2.7.1.148
   H(+) + 4-CDP-2-C-methyl-D-erythritol 2-phosphate + ADP ⇌ 4-CDP-2-C-methyl-D-erythritol(2-) + ATP  (intracellular)
   Genes: RBRH_02148 or MetaCyc_GJIB_2669_MONOMER

11. 2-Phospho-4-(cytidine 5'-diphospho)-2-C-methyl-D-erythritol CMP-lyase (cyclizing), EC 4.6.1.12
   4-CDP-2-C-methyl-D-erythritol 2-phosphate ⇌ 2-C-methyl-D-erythritol 2,4-cyclic diphosphate(2-) + CMP  (intracellular)
   Genes: RBRH_03401 or MetaCyc_GJIB_1743_MONOMER

12. CAAX protease, EC 3.4.22.-, 3.4.24.84
   H2O + S-Farnesyl protein ⇌ a peptide + Protein C-terminal S-farnesyl-L-cysteine  (intracellular)
   Genes: RBRH_01747

13. Isopentenyl-diphosphate delta3-delta2-isomerase, EC 5.3.3.2
   Dimethylallyl diphosphate ⇌ Isopentenyl diphosphate  (intracellular)

14. GPPSYN-RXN, EC 2.5.1.1, 2.5.1.10, 2.5.1.29
   Dimethylallyl diphosphate + Isopentenyl diphosphate ⇌ Geranyl diphosphate + diphosphate(3-)  (intracellular)
   Genes: RBRH_01162 or MetaCyc_GJIB_343_MONOMER or MetaCyc_GJIB_993_MONOMER

15. Geranyl-diphosphate:isopentenyl-diphosphate geranyltrans-transferase, EC 2.5.1.1, 2.5.1.10, 2.5.1.29
   Geranyl diphosphate + Isopentenyl diphosphate ⇌ diphosphate(3-) + Farnesyl diphosphate  (intracellular)
   Genes: RBRH_01162

16. (2E,6E)-farnesyl-diphosphate:isopentenyl-diphosphate cistransferase (adding 8 isopentenyl units), EC 2.5.1.31
   Farnesyl diphosphate + 8 Isopentenyl diphosphate ⇌ 8 diphosphate(3-) + Undecaprenyl diphosphate  (intracellular)
   Genes: RBRH_03571 or MetaCyc_GJIB_3181_MONOMER or MetaCyc_GJIB_1548_MONOMER

17. (2E,6E)-farnesyl-diphosphate:isopentenyl-diphosphate farnesyltranstransferase (adding 5 isopentenyl units), EC 2.5.1.90
   Farnesyl diphosphate + 5 Isopentenyl diphosphate ⇌ 5 diphosphate(3-) + all-trans-Octaprenyl diphosphate  (intracellular)
   Genes: RBRH_03235

Subsystem: Terpenoid backbone biosynthesis